SGB_006 (petemeng/metagenomics-best-practices): CDP-diacylglycerol biosynthesis II
Organism: an organism or community that the file does not name
51 reactions and 5 genes.

reaction | equation | compartment | EC | gene rule | PMID
rxn00611_c0: sn-Glycerol-3-phosphate:NAD+ 2-oxidoreductase | H+ + NADH + Glycerone-phosphate -> NAD + Glycerol-3-phosphate | cytosol | 1.1.1.94 | SGB_006__k141_2477_5 | -
rxn07173_c0: Acyl-CoA:sn-glycerol-3-phosphate 2-O-acyltransferase | Glycerol-3-phosphate + Acyl-CoA -> CoA + 2-Acyl-sn-glycerol 3-phosphate | cytosol | 2.3.1.15 | SGB_006__k141_19924_9 | -
rxn06141_c0: Acyl-CoA:2-acyl-sn-glycerol-3-phosphate O-acyltransferase | Acyl-CoA + 2-Acyl-sn-glycerol 3-phosphate -> H+ + CoA + 1,2-diacyl-sn-glycerol 3-phosphate | cytosol | 2.3.1.51 | SGB_006__k141_11221_6 or SGB_006__k141_8964_13 | -
rxn06043_c0: CTP:phosphatidate cytidyltransferase | CTP + 1,2-diacyl-sn-glycerol 3-phosphate <-> PPi + H+ + CDP-diacylglycerol | cytosol | 2.7.7.41 | SGB_006__k141_38720_19 | -
rxn08546_c0: glycerol-3-phosphate acyltransferase (C12:0) | Glycerol-3-phosphate + Dodecanoyl-ACP -> ACP + 1-dodecanoyl-sn-glycerol 3-phosphate | cytosol | 2.3.1.15 | SGB_006__k141_19924_9 | -
rxn08084_c0: 1-tetradecanoyl-sn-glycerol 3-phosphate O-acyltransferase (n-C14:0) | H+ + Myristoyl-ACP + 1-tetradecanoyl-sn-glycerol 3-phosphate <-> ACP + 1,2-ditetradecanoyl-sn-glycerol 3-phosphate | cytosol | 2.3.1.51 | SGB_006__k141_11221_6 or SGB_006__k141_8964_13 | -
rxn08547_c0: glycerol-3-phosphate acyltransferase (C14:0) | Glycerol-3-phosphate + Myristoyl-ACP <-> ACP + 1-tetradecanoyl-sn-glycerol 3-phosphate | cytosol | 2.3.1.15 | SGB_006__k141_19924_9 | -
rxn10212_c0: myristoyl-1-acylglycerol-3-phosphate O-acyltransferase | H+ + Myristoyl-CoA + 1-tetradecanoyl-sn-glycerol 3-phosphate -> CoA + 1,2-ditetradecanoyl-sn-glycerol 3-phosphate | cytosol | 2.3.1.51 | SGB_006__k141_11221_6 or SGB_006__k141_8964_13 | -
rxn08307_c0: CDP-diacylglycerol synthetase (n-C14:0) | CTP + 1,2-ditetradecanoyl-sn-glycerol 3-phosphate -> PPi + H+ + CDP-1,2-ditetradecanoylglycerol | cytosol | 2.7.7.41 | SGB_006__k141_38720_19 | -
rxn08083_c0: 1-tetradecanoyl-sn-glycerol 3-phosphate O-acyltransferase (n-C12:0) | H+ + Dodecanoyl-ACP + 1-dodecanoyl-sn-glycerol 3-phosphate -> ACP + 1,2-didodecanoyl-sn-glycerol 3-phosphate | cytosol | 2.3.1.51 | SGB_006__k141_11221_6 or SGB_006__k141_8964_13 | -
rxn08306_c0: CDP-diacylglycerol synthetase (n-C12:0) | CTP + 1,2-didodecanoyl-sn-glycerol 3-phosphate -> PPi + H+ + CDP-1,2-didodecanoylglycerol | cytosol | 2.7.7.41 | SGB_006__k141_38720_19 | -
rxn08548_c0: glycerol-3-phosphate acyltransferase (C14:1) | H+ + Glycerol-3-phosphate + Tetradecenoyl-ACP -> ACP + 1-tetradec-7-enoyl-sn-glycerol 3-phosphate | cytosol | 2.3.1.15 | SGB_006__k141_19924_9 | -
rxn08085_c0: 1-tetradec-7-enoyl-sn-glycerol 3-phosphate O-acyltransferase (n-C14:1) | Tetradecenoyl-ACP + 1-tetradec-7-enoyl-sn-glycerol 3-phosphate -> ACP + 1,2-ditetradec-7-enoyl-sn-glycerol 3-phosphate | cytosol | 2.3.1.51 | SGB_006__k141_11221_6 or SGB_006__k141_8964_13 | -
rxn08308_c0: CDP-diacylglycerol synthetase (n-C14:1) | CTP + 1,2-ditetradec-7-enoyl-sn-glycerol 3-phosphate -> PPi + H+ + CDP-1,2-ditetradec-7-enoylglycerol | cytosol | 2.7.7.41 | SGB_006__k141_38720_19 | -
rxn08549_c0: glycerol-3-phosphate acyltransferase (C16:0) | H+ + Glycerol-3-phosphate + Palmitoyl-ACP -> ACP + 1-hexadecanoyl-sn-glycerol 3-phosphate | cytosol | 2.3.1.15 | SGB_006__k141_19924_9 | -
rxn08086_c0: 1-hexadecanoyl-sn-glycerol 3-phosphate O-acyltransferase (n-C16:0) | Palmitoyl-ACP + 1-hexadecanoyl-sn-glycerol 3-phosphate -> ACP + 1,2-dihexadecanoyl-sn-glycerol 3-phosphate | cytosol | 2.3.1.51 | SGB_006__k141_11221_6 or SGB_006__k141_8964_13 | -
rxn08309_c0: CDP-diacylglycerol synthetase (n-C16:0) | CTP + 1,2-dihexadecanoyl-sn-glycerol 3-phosphate -> PPi + H+ + CDP-1,2-dihexadecanoylglycerol | cytosol | 2.7.7.41 | SGB_006__k141_38720_19 | -
rxn10202_c0: glycerol-3-phosphate: acyl-coa acyltransferase (16:0) | CoA + 1-hexadecanoyl-sn-glycerol 3-phosphate -> H+ + Glycerol-3-phosphate + Palmitoyl-CoA | cytosol | 2.3.1.15 | SGB_006__k141_19924_9 | -
rxn08550_c0: glycerol-3-phosphate acyltransferase (C16:1) | H+ + Glycerol-3-phosphate + Hexadecenoyl-ACP -> ACP + 1-hexadec-9-enoyl-sn-glycerol 3-phosphate | cytosol | 2.3.1.15 | SGB_006__k141_19924_9 | -
rxn08087_c0: 1-hexadec-7-enoyl-sn-glycerol 3-phosphate O-acyltransferase (n-C16:1) | Hexadecenoyl-ACP + 1-hexadec-9-enoyl-sn-glycerol 3-phosphate -> ACP + 1,2-dihexadec-9-enoyl-sn-glycerol 3-phosphate | cytosol | 2.3.1.51 | SGB_006__k141_11221_6 or SGB_006__k141_8964_13 | -
rxn08310_c0: CDP-diacylglycerol synthetase (n-C16:1) | CTP + 1,2-dihexadec-9-enoyl-sn-glycerol 3-phosphate -> PPi + H+ + CDP-1,2-dihexadec-9-enoylglycerol | cytosol | 2.7.7.41 | SGB_006__k141_38720_19 | -
rxn08551_c0: glycerol-3-phosphate acyltransferase (C18:0) | Glycerol-3-phosphate + Octadecanoyl-ACP -> ACP + 1-octadecanoyl-sn-glycerol 3-phosphate | cytosol | 2.3.1.15 | SGB_006__k141_19924_9 | -
rxn08088_c0: 1-octadecanoyl-sn-glycerol 3-phosphate O-acyltransferase (n-C18:0) | H+ + Octadecanoyl-ACP + 1-octadecanoyl-sn-glycerol 3-phosphate -> ACP + 1,2-dioctadecanoyl-sn-glycerol 3-phosphate | cytosol | 2.3.1.51 | SGB_006__k141_11221_6 or SGB_006__k141_8964_13 | -
rxn08311_c0: CDP-diacylglycerol synthetase (n-C18:0) | CTP + 1,2-dioctadecanoyl-sn-glycerol 3-phosphate -> PPi + H+ + CDP-1,2-dioctadecanoylglycerol | cytosol | 2.7.7.41 | SGB_006__k141_38720_19 | -
rxn10213_c0: stearoyl-1-acylglycerol-3-phosphate O-acyltransferase | H+ + strcoa + 1-octadecanoyl-sn-glycerol 3-phosphate -> CoA + 1,2-dioctadecanoyl-sn-glycerol 3-phosphate | cytosol | 2.3.1.51 | SGB_006__k141_11221_6 or SGB_006__k141_8964_13 | -
rxn08552_c0: glycerol-3-phosphate acyltransferase (C18:1) | H+ + Glycerol-3-phosphate + Octadecenoyl-ACP -> ACP + 1-octadec-11-enoyl-sn-glycerol 3-phosphate | cytosol | 2.3.1.15 | SGB_006__k141_19924_9 | -
rxn08089_c0: 1-octadec-7-enoyl-sn-glycerol 3-phosphate O-acyltransferase (n-C18:1) | Octadecenoyl-ACP + 1-octadec-11-enoyl-sn-glycerol 3-phosphate -> ACP + 1,2-dioctadec-11-enoyl-sn-glycerol 3-phosphate | cytosol | 2.3.1.51 | SGB_006__k141_11221_6 or SGB_006__k141_8964_13 | -
rxn08312_c0: CDP-diacylglycerol synthetase (n-C18:1) | CTP + 1,2-dioctadec-11-enoyl-sn-glycerol 3-phosphate -> PPi + H+ + CDP-1,2-dioctadec-11-enoylglycerol | cytosol | 2.7.7.41 | SGB_006__k141_38720_19 | -
rxn10203_c0: myristoyl-glycerol-3-phosphate O-acyltransferase | Glycerol-3-phosphate + Myristoyl-CoA -> CoA + 1-tetradecanoyl-sn-glycerol 3-phosphate | cytosol | 2.3.1.15 | SGB_006__k141_19924_9 | -
rxn10204_c0: acyl-CoA:sn-glycerol-3-phosphate 1-O-acyltransferase | Glycerol-3-phosphate + strcoa -> CoA + 1-octadecanoyl-sn-glycerol 3-phosphate | cytosol | 2.3.1.15 | SGB_006__k141_19924_9 | -
rxn10205_c0: isoheptadecanoyl-glycerol-3-phosphate O-acyltransferase | Glycerol-3-phosphate + fa11coa -> CoA + 1-isoheptadecanoyl-sn-glycerol 3-phosphate | cytosol | 2.3.1.15 | SGB_006__k141_19924_9 | -
rxn10214_c0: isoheptadecanoyl-1-acylglycerol-3-phosphate O-acyltransferase | fa11coa + 1-isoheptadecanoyl-sn-glycerol 3-phosphate -> H+ + CoA + 1,2-diisoheptadecanoyl-sn-glycerol 3-phosphate | cytosol | 2.3.1.51 | SGB_006__k141_11221_6 or SGB_006__k141_8964_13 | -
rxn10220_c0: isoheptadecanoyl-phosphatidate cytidylyltransferase | CTP + 1,2-diisoheptadecanoyl-sn-glycerol 3-phosphate <-> PPi + H+ + CDP-1,2-diisoheptadecanoylglycerol | cytosol | 2.7.7.41 | SGB_006__k141_38720_19 | -
rxn10206_c0: anteisoheptadecanoyl-glycerol-3-phosphate O-acyltransferase | Glycerol-3-phosphate + fa12coa -> CoA + 1-anteisoheptadecanoyl-sn-glycerol 3-phosphate | cytosol | 2.3.1.15 | SGB_006__k141_19924_9 | -
rxn10215_c0: anteisoheptadecanoyl-1-acylglycerol-3-phosphate O-acyltransferase | fa12coa + 1-anteisoheptadecanoyl-sn-glycerol 3-phosphate -> H+ + CoA + 1,2-dianteisoheptadecanoyl-sn-glycerol 3-phosphate | cytosol | 2.3.1.51 | SGB_006__k141_11221_6 or SGB_006__k141_8964_13 | -
rxn10221_c0: anteisoheptadecanoyl-phosphatidate cytidylyltransferase | CTP + 1,2-dianteisoheptadecanoyl-sn-glycerol 3-phosphate <-> PPi + H+ + CDP-1,2-dianteisoheptadecanoylglycerol | cytosol | 2.7.7.41 | SGB_006__k141_38720_19 | -
rxn10207_c0: isotetradecanoyl-glycerol-3-phosphate O-acyltransferase | Glycerol-3-phosphate + fa1coa -> CoA + 1-isotetradecanoyl-sn-glycerol 3-phosphate | cytosol | 2.3.1.15 | SGB_006__k141_19924_9 | -
rxn10216_c0: isotetradecanoyl-1-acylglycerol-3-phosphate O-acyltransferase | fa1coa + 1-isotetradecanoyl-sn-glycerol 3-phosphate -> H+ + CoA + 1,2-diisotetradecanoyl-sn-glycerol 3-phosphate | cytosol | 2.3.1.51 | SGB_006__k141_11221_6 or SGB_006__k141_8964_13 | -
rxn10222_c0: isotetradecanoyl-phosphatidate cytidylyltransferase | CTP + 1,2-diisotetradecanoyl-sn-glycerol 3-phosphate <-> PPi + H+ + CDP-1,2-diisotetradecanoylglycerol | cytosol | 2.7.7.41 | SGB_006__k141_38720_19 | -
rxn10208_c0: isopentadecanoyl-glycerol-3-phosphate O-acyltransferase | Glycerol-3-phosphate + fa3coa -> CoA + 1-isopentadecanoyl-sn-glycerol 3-phosphate | cytosol | 2.3.1.15 | SGB_006__k141_19924_9 | -
rxn10217_c0: isopentadecanoyl-1-acylglycerol-3-phosphate O-acyltransferase | fa3coa + 1-isopentadecanoyl-sn-glycerol 3-phosphate -> H+ + CoA + 1,2-diisopentadecanoyl-sn-glycerol 3-phosphate | cytosol | 2.3.1.51 | SGB_006__k141_11221_6 or SGB_006__k141_8964_13 | -
rxn10223_c0: isopentadecanoyl-phosphatidate cytidylyltransferase | CTP + 1,2-diisopentadecanoyl-sn-glycerol 3-phosphate <-> PPi + H+ + CDP-1,2-diisopentadecanoylglycerol | cytosol | 2.7.7.41 | SGB_006__k141_38720_19 | -
rxn10209_c0: anteisopentadecanoyl-glycerol-3-phosphate O-acyltransferase | Glycerol-3-phosphate + fa4coa -> CoA + 1-anteisopentadecanoyl-sn-glycerol 3-phosphate | cytosol | 2.3.1.15 | SGB_006__k141_19924_9 | -
rxn10218_c0: anteisopentadecanoyl-1-acylglycerol-3-phosphate O-acyltransferase | fa4coa + 1-anteisopentadecanoyl-sn-glycerol 3-phosphate -> H+ + CoA + 1,2-dianteisopentadecanoyl-sn-glycerol 3-phosphate | cytosol | 2.3.1.51 | SGB_006__k141_11221_6 or SGB_006__k141_8964_13 | -
rxn10224_c0: anteisopentadecanoyl-phosphatidate cytidylyltransferase | CTP + 1,2-dianteisopentadecanoyl-sn-glycerol 3-phosphate <-> PPi + H+ + CDP-1,2-dianteisopentadecanoylglycerol | cytosol | 2.7.7.41 | SGB_006__k141_38720_19 | -
rxn10210_c0: isohexadecanoyl-glycerol-3-phosphate O-acyltransferase | Glycerol-3-phosphate + fa6coa -> CoA + 1-isohexadecanoyl-sn-glycerol 3-phosphate | cytosol | 2.3.1.15 | SGB_006__k141_19924_9 | -
rxn10219_c0: isohexadecanoyl-1-acylglycerol-3-phosphate O-acyltransferase | fa6coa + 1-isohexadecanoyl-sn-glycerol 3-phosphate -> H+ + CoA + 1,2-diisohexadecanoyl-sn-glycerol 3-phosphate | cytosol | 2.3.1.51 | SGB_006__k141_11221_6 or SGB_006__k141_8964_13 | -
rxn10225_c0: isohexadecanoyl-phosphatidate cytidylyltransferase | CTP + 1,2-diisohexadecanoyl-sn-glycerol 3-phosphate <-> PPi + H+ + CDP-1,2-diisohexadecanoylglycerol | cytosol | 2.7.7.41 | SGB_006__k141_38720_19 | -
rxn10211_c0: palmitoyl-1-acylglycerol-3-phosphate O-acyltransferase | Palmitoyl-CoA + 1-hexadecanoyl-sn-glycerol 3-phosphate -> CoA + 1,2-dihexadecanoyl-sn-glycerol 3-phosphate | cytosol | 2.3.1.51 | SGB_006__k141_11221_6 or SGB_006__k141_8964_13 | -
rxn00612_c0: sn-Glycerol-3-phosphate:NADP+ 2-oxidoreductase | H+ + NADPH + Glycerone-phosphate -> NADP + Glycerol-3-phosphate | cytosol | 1.1.1.94 | SGB_006__k141_2477_5 | -
rxn10457_c0: CDP-2-O-(3'-hydroxy)geranyl-3-O-geranyl-sn-glycerol synthase | CTP + 2-O-(3’-hydroxy)geranyl-3-O-geranyl-sn-glycerol -> PPi + CDP-2-O-(3’-hydroxy)geranyl-3-O-geranyl-sn-glycerol | cytosol | 2.7.7.41 | SGB_006__k141_38720_19 | -

Genes: SGB_006__k141_2477_5, SGB_006__k141_38720_19, SGB_006__k141_11221_6, SGB_006__k141_8964_13, SGB_006__k141_19924_9